# Metabolic pathways - Paenibacillus sp. IHBB 10380 (part 2 of 7)
KEGG pathway pih01100
Organism: Paenibacillus sp. IHBB 10380 (Prokaryotes > Bacteria > Bacilli > Paenibacillus)
Genes are placed on KEGG's reference pathway by orthology. The organism may not use every step.

Histidine biosynthesis, PRPP => histidine (module M00026, complete in this genome):
10. L-Histidinal <=> L-Histidine. L-Histidinal + H2O + NAD+ <=> L-Histidine + NADH + H+ (R01163, EC 1.1.1.23). Catalysed by histidinol dehydrogenase: UB51_22830.

Glycolysis (Embden-Meyerhof pathway), glucose => pyruvate (module M00001, complete in this genome):
1. alpha-D-Glucose <=> alpha-D-Glucose 6-phosphate. ATP + alpha-D-Glucose <=> ADP + alpha-D-Glucose 6-phosphate (R01786, EC 2.7.1.2). Catalysed by glucokinase: UB51_22900.
2. alpha-D-Glucose 6-phosphate <=> D-Fructose 6-phosphate. Reaction R13199 (UB51_16465), as in step 9 of module M00004.
3. D-Fructose 6-phosphate <=> D-Fructose 1,6-bisphosphate. ATP + D-Fructose 6-phosphate <=> ADP + D-Fructose 1,6-bisphosphate (R00756, EC 2.7.1.11). Catalysed by 6-phosphofructokinase 1: UB51_14325.
4. D-Fructose 1,6-bisphosphate <=> Glycerone phosphate + D-Glyceraldehyde 3-phosphate (R01068, EC 4.1.2.13). Catalysed by fructose-bisphosphate aldolase, class II: UB51_22675.
5. Glycerone phosphate <=> D-Glyceraldehyde 3-phosphate. D-Glyceraldehyde 3-phosphate <=> Glycerone phosphate (R01015, EC 5.3.1.1). Catalysed by triosephosphate isomerase (TIM): tpiA (UB51_22990).
6. D-Glyceraldehyde 3-phosphate <=> 3-Phospho-D-glyceroyl phosphate. D-Glyceraldehyde 3-phosphate + Orthophosphate + NAD+ <=> 3-Phospho-D-glyceroyl phosphate + NADH + H+ (R01061, EC 1.2.1.12). Catalysed by glyceraldehyde 3-phosphate dehydrogenase (phosphorylating): UB51_22980.
7. 3-Phospho-D-glyceroyl phosphate <=> 3-Phospho-D-glycerate. ATP + 3-Phospho-D-glycerate <=> ADP + 3-Phospho-D-glyceroyl phosphate (R01512, EC 2.7.2.3). Catalysed by phosphoglycerate kinase: pgk (UB51_22985).
8. 3-Phospho-D-glycerate <=> 2-Phospho-D-glycerate. 2-Phospho-D-glycerate <=> 3-Phospho-D-glycerate (R01518, EC 5.4.2.11, 5.4.2.12). Catalysed by 2,3-bisphosphoglycerate-dependent phosphoglycerate mutase: UB51_09145, UB51_11390, gpmA (UB51_20915); 2,3-bisphosphoglycerate-independent phosphoglycerate mutase: UB51_22995; 2,3-bisphosphoglycerate-independent phosphoglycerate mutase: UB51_21710.
9. 2-Phospho-D-glycerate <=> Phosphoenolpyruvate. 2-Phospho-D-glycerate <=> Phosphoenolpyruvate + H2O (R00658, EC 4.2.1.11). Catalysed by enolase 1/2/3: eno (UB51_23000).
10. Phosphoenolpyruvate <=> Pyruvate. ATP + Pyruvate <=> ADP + Phosphoenolpyruvate (R00200, EC 2.7.1.40). Catalysed by pyruvate kinase: UB51_15185, UB51_18810.

Methionine biosynthesis, aspartate => homoserine => methionine (module M00017, complete in this genome):
1. L-Aspartate <=> 4-Phospho-L-aspartate. ATP + L-Aspartate <=> ADP + 4-Phospho-L-aspartate (R00480, EC 2.7.2.4). Catalysed by aspartate kinase: UB51_04845, UB51_12335.
2. 4-Phospho-L-aspartate <=> L-Aspartate 4-semialdehyde. L-Aspartate 4-semialdehyde + Orthophosphate + NADP+ <=> 4-Phospho-L-aspartate + NADPH + H+ (R02291, EC 1.2.1.11). Catalysed by aspartate-semialdehyde dehydrogenase: UB51_12340.
3. L-Aspartate 4-semialdehyde <=> L-Homoserine. L-Homoserine + NAD+ <=> L-Aspartate 4-semialdehyde + NADH + H+ (R01773, EC 1.1.1.3). Catalysed by homoserine dehydrogenase: UB51_02340. Alternatively: L-Homoserine + NADP+ <=> L-Aspartate 4-semialdehyde + NADPH + H+ (R01775, EC 1.1.1.3). Catalysed by homoserine dehydrogenase: UB51_02340.
4. L-Homoserine <=> O-Succinyl-L-homoserine. Succinyl-CoA + L-Homoserine <=> CoA + O-Succinyl-L-homoserine (R01777, EC 2.3.1.46). Catalysed by homoserine O-acetyltransferase/O-succinyltransferase: UB51_09175; homoserine O-succinyltransferase/O-acetyltransferase: UB51_15590.
5. O-Succinyl-L-homoserine <=> L-Cystathionine. O-Succinyl-L-homoserine + L-Cysteine <=> L-Cystathionine + Succinate (R03260, EC 2.5.1.48). Catalysed by cystathionine gamma-synthase: UB51_15585.
6. From the product of step 3: L-Homoserine <=> O-Phospho-L-homoserine. ATP + L-Homoserine <=> ADP + O-Phospho-L-homoserine (R01771, EC 2.7.1.39). Catalysed by homoserine kinase: UB51_02345.
7. O-Phospho-L-homoserine <=> L-Cystathionine. Reaction R13363. No gene is listed for this step.
8. L-Cystathionine <=> L-Homocysteine. L-Cystathionine + H2O <=> L-Homocysteine + Ammonia + Pyruvate (R01286, EC 4.4.1.13). Catalysed by cysteine-S-conjugate beta-lyase: UB51_15580; cysteine-S-conjugate beta-lyase: UB51_01485, UB51_12110.
9. L-Homocysteine <=> L-Methionine. 5-Methyltetrahydrofolate + L-Homocysteine <=> Tetrahydrofolate + L-Methionine (R00946, EC 2.1.1.13). Catalysed by 5-methyltetrahydrofolate--homocysteine methyltransferase: UB51_07205; methionine synthase / methylenetetrahydrofolate reductase (NADH): UB51_04385. Alternatively: 5-Methyltetrahydropteroyltri-L-glutamate + L-Homocysteine <=> Tetrahydropteroyltri-L-glutamate + L-Methionine (R04405, EC 2.1.1.14). Catalysed by 5-methyltetrahydropteroyltriglutamate--homocysteine methyltransferase: UB51_24655.

Riboflavin biosynthesis, plants and bacteria, GTP => riboflavin/FMN/FAD (module M00125, complete in this genome):
1. GTP <=> 2,5-Diamino-6-(5-phospho-D-ribosylamino)pyrimidin-4(3H)-one. GTP + 4 H2O <=> Formate + 2,5-Diamino-6-(5-phospho-D-ribosylamino)pyrimidin-4(3H)-one + 2 Orthophosphate (R00425, EC 3.5.4.25). Catalysed by GTP cyclohydrolase II: UB51_16010; 3,4-dihydroxy 2-butanone 4-phosphate synthase / GTP cyclohydrolase II: UB51_05200.
2. 2,5-Diamino-6-(5-phospho-D-ribosylamino)pyrimidin-4(3H)-one <=> 5-Amino-6-(5'-phosphoribosylamino)uracil. 2,5-Diamino-6-(5-phospho-D-ribosylamino)pyrimidin-4(3H)-one + H2O <=> 5-Amino-6-(5'-phosphoribosylamino)uracil + Ammonia (R03459, EC 3.5.4.26). Catalysed by diaminohydroxyphosphoribosylaminopyrimidine deaminase / 5-amino-6-(5-phosphoribosylamino)uracil reductase: UB51_05190.
3. 5-Amino-6-(5'-phosphoribosylamino)uracil <=> 5-Amino-6-(5'-phospho-D-ribitylamino)uracil. 5-Amino-6-(5'-phospho-D-ribitylamino)uracil + NADP+ <=> 5-Amino-6-(5'-phosphoribosylamino)uracil + NADPH + H+ (R03458, EC 1.1.1.193). Catalysed by diaminohydroxyphosphoribosylaminopyrimidine deaminase / 5-amino-6-(5-phosphoribosylamino)uracil reductase: UB51_05190.
4. 5-Amino-6-(5'-phospho-D-ribitylamino)uracil <=> 5-Amino-6-(1-D-ribitylamino)uracil. 5-Amino-6-(5'-phospho-D-ribitylamino)uracil + H2O <=> 5-Amino-6-(1-D-ribitylamino)uracil + Orthophosphate (R07280, EC 3.1.3.104). Catalysed by 5-amino-6-(5-phospho-D-ribitylamino)uracil phosphatase: UB51_01620.
5. New starting compound: D-Ribulose 5-phosphate <=> L-3,4-Dihydroxybutan-2-one 4-phosphate. D-Ribulose 5-phosphate <=> L-3,4-Dihydroxybutan-2-one 4-phosphate + Formate (R07281, EC 4.1.99.12). Catalysed by 3,4-dihydroxy 2-butanone 4-phosphate synthase / GTP cyclohydrolase II: UB51_05200.
6. 5-Amino-6-(1-D-ribitylamino)uracil + L-3,4-Dihydroxybutan-2-one 4-phosphate <=> 6,7-Dimethyl-8-(D-ribityl)lumazine. 5-Amino-6-(1-D-ribitylamino)uracil + L-3,4-Dihydroxybutan-2-one 4-phosphate <=> 6,7-Dimethyl-8-(D-ribityl)lumazine + 2 H2O + Orthophosphate (R04457, EC 2.5.1.78). Catalysed by 6,7-dimethyl-8-ribityllumazine synthase: ribH (UB51_05205).
7. 6,7-Dimethyl-8-(D-ribityl)lumazine <=> Riboflavin. 2 6,7-Dimethyl-8-(D-ribityl)lumazine <=> Riboflavin + 5-Amino-6-(1-D-ribitylamino)uracil (R00066, EC 2.5.1.9). Catalysed by riboflavin synthase: UB51_05195.
8. Riboflavin <=> FMN. ATP + Riboflavin <=> ADP + FMN (R00549, EC 2.7.1.26). Catalysed by riboflavin kinase / FMN adenylyltransferase: UB51_12380.
9. FMN <=> FAD. ATP + FMN <=> Diphosphate + FAD (R00161, EC 2.7.7.2). Catalysed by riboflavin kinase / FMN adenylyltransferase: UB51_12380.

C5 isoprenoid biosynthesis, non-mevalonate pathway (module M00096, complete in this genome):
1. D-Glyceraldehyde 3-phosphate + Pyruvate <=> 1-Deoxy-D-xylulose 5-phosphate. Pyruvate + D-Glyceraldehyde 3-phosphate <=> 1-Deoxy-D-xylulose 5-phosphate + CO2 (R05636, EC 2.2.1.7). Catalysed by 1-deoxy-D-xylulose-5-phosphate synthase: UB51_04950.
2. 1-Deoxy-D-xylulose 5-phosphate <=> 2-C-Methyl-D-erythritol 4-phosphate. 2-C-Methyl-D-erythritol 4-phosphate + NADP+ <=> 1-Deoxy-D-xylulose 5-phosphate + NADPH + H+ (R05688, EC 1.1.1.267). Catalysed by 1-deoxy-D-xylulose-5-phosphate reductoisomerase: UB51_12440.
3. 2-C-Methyl-D-erythritol 4-phosphate <=> 4-(Cytidine 5'-diphospho)-2-C-methyl-D-erythritol. 2-C-Methyl-D-erythritol 4-phosphate + CTP <=> 4-(Cytidine 5'-diphospho)-2-C-methyl-D-erythritol + Diphosphate (R05633, EC 2.7.7.60). Catalysed by 2-C-methyl-D-erythritol 4-phosphate cytidylyltransferase: UB51_19695.
4. 4-(Cytidine 5'-diphospho)-2-C-methyl-D-erythritol <=> 2-Phospho-4-(cytidine 5'-diphospho)-2-C-methyl-D-erythritol. 4-(Cytidine 5'-diphospho)-2-C-methyl-D-erythritol + ATP <=> 2-Phospho-4-(cytidine 5'-diphospho)-2-C-methyl-D-erythritol + ADP (R05634, EC 2.7.1.148). Catalysed by 4-diphosphocytidyl-2-C-methyl-D-erythritol kinase: ipk (UB51_22270).
5. 2-Phospho-4-(cytidine 5'-diphospho)-2-C-methyl-D-erythritol <=> 2-C-Methyl-D-erythritol 2,4-cyclodiphosphate. 2-Phospho-4-(cytidine 5'-diphospho)-2-C-methyl-D-erythritol <=> 2-C-Methyl-D-erythritol 2,4-cyclodiphosphate + CMP (R05637, EC 4.6.1.12). Catalysed by 2-C-methyl-D-erythritol 2,4-cyclodiphosphate synthase: UB51_19690.
6. 2-C-Methyl-D-erythritol 2,4-cyclodiphosphate <=> 1-Hydroxy-2-methyl-2-butenyl 4-diphosphate. 2-C-Methyl-D-erythritol 2,4-cyclodiphosphate + 2 Reduced ferredoxin <=> 1-Hydroxy-2-methyl-2-butenyl 4-diphosphate + H2O + 2 Oxidized ferredoxin (R08689, EC 1.17.7.1). Catalysed by (E)-4-hydroxy-3-methylbut-2-enyl-diphosphate synthase: UB51_02145. Alternatively: 1-Hydroxy-2-methyl-2-butenyl 4-diphosphate + H2O + Oxidized flavodoxin <=> 2-C-Methyl-D-erythritol 2,4-cyclodiphosphate + Reduced flavodoxin (R10859, EC 1.17.7.3). Catalysed by (E)-4-hydroxy-3-methylbut-2-enyl-diphosphate synthase: UB51_02145.
7. 1-Hydroxy-2-methyl-2-butenyl 4-diphosphate <=> Isopentenyl diphosphate. 1-Hydroxy-2-methyl-2-butenyl 4-diphosphate + 2 Reduced ferredoxin + 2 H+ <=> Isopentenyl diphosphate + 2 Oxidized ferredoxin + H2O (R05884, EC 1.17.7.4). Catalysed by 4-hydroxy-3-methylbut-2-en-1-yl diphosphate reductase: UB51_15520.
8. Isopentenyl diphosphate <=> Dimethylallyl diphosphate (R01123, EC 5.3.3.2). Catalysed by isopentenyl-diphosphate Delta-isomerase: UB51_20410.

Heme biosynthesis, bacteria, glutamyl-tRNA => coproporphyrin III => heme (module M00926, complete in this genome):
1. L-Glutamyl-tRNA(Glu) <=> (S)-4-Amino-5-oxopentanoate. L-Glutamyl-tRNA(Glu) + NADPH + H+ <=> (S)-4-Amino-5-oxopentanoate + tRNA(Glu) + NADP+ (R04109, EC 1.2.1.70). Catalysed by glutamyl-tRNA reductase: UB51_02185.
2. (S)-4-Amino-5-oxopentanoate <=> 5-Aminolevulinate. 5-Aminolevulinate <=> (S)-4-Amino-5-oxopentanoate (R02272, EC 5.4.3.8). Catalysed by glutamate-1-semialdehyde 2,1-aminomutase: UB51_02215, UB51_25935.
3. 5-Aminolevulinate <=> Porphobilinogen. 2 5-Aminolevulinate <=> Porphobilinogen + 2 H2O (R00036, EC 4.2.1.24). Catalysed by porphobilinogen synthase: UB51_02210.
4. Porphobilinogen <=> Hydroxymethylbilane. 4 Porphobilinogen + H2O <=> Hydroxymethylbilane + 4 Ammonia (R00084, EC 2.5.1.61). Catalysed by hydroxymethylbilane synthase: UB51_02200.
5. Hydroxymethylbilane <=> Uroporphyrinogen III. Hydroxymethylbilane <=> Uroporphyrinogen III + H2O (R03165, EC 4.2.1.75). Catalysed by uroporphyrinogen-III synthase: UB51_20595; uroporphyrinogen III methyltransferase / synthase: UB51_02205.
6. Uroporphyrinogen III <=> Coproporphyrinogen III. Uroporphyrinogen III <=> Coproporphyrinogen III + 4 CO2 (R03197, EC 4.1.1.37). Catalysed by uroporphyrinogen decarboxylase: UB51_14415.
7. Coproporphyrinogen III <=> Coproporphyrin III. Coproporphyrinogen III + 3 Oxygen <=> Coproporphyrin III + 3 Hydrogen peroxide (R04178, EC 1.3.3.15). Catalysed by protoporphyrinogen/coproporphyrinogen III oxidase: UB51_08010, UB51_14405.
8. Coproporphyrin III <=> Fe-coproporphyrin III. Fe-coproporphyrin III + 2 H+ <=> Coproporphyrin III + Fe2+ (R11329, EC 4.99.1.9). Catalysed by protoporphyrin/coproporphyrin ferrochelatase: UB51_14410.
9. Fe-coproporphyrin III <=> Heme. Fe-coproporphyrin III + 2 Hydrogen peroxide <=> Heme + 2 CO2 + 4 H2O (R11522, EC 1.3.98.5). Catalysed by hydrogen peroxide-dependent heme synthase: UB51_01730.

Lysine biosynthesis, DAP aminotransferase pathway, aspartate => lysine (module M00527, complete in this genome):
1. L-Aspartate <=> 4-Phospho-L-aspartate. Reaction R00480 (UB51_04845, UB51_12335), as in step 1 of module M00017.
2. 4-Phospho-L-aspartate <=> L-Aspartate 4-semialdehyde. Reaction R02291 (UB51_12340), as in step 2 of module M00017.
3. L-Aspartate 4-semialdehyde <=> (2S,4S)-4-Hydroxy-2,3,4,5-tetrahydrodipicolinate. L-Aspartate 4-semialdehyde + Pyruvate <=> (2S,4S)-4-Hydroxy-2,3,4,5-tetrahydrodipicolinate + H2O (R10147, EC 4.3.3.7). Catalysed by 4-hydroxy-tetrahydrodipicolinate synthase: UB51_12330.
4. (2S,4S)-4-Hydroxy-2,3,4,5-tetrahydrodipicolinate <=> 2,3,4,5-Tetrahydrodipicolinate. 2,3,4,5-Tetrahydrodipicolinate + NAD+ + H2O <=> (2S,4S)-4-Hydroxy-2,3,4,5-tetrahydrodipicolinate + NADH + H+ (R04198, EC 1.17.1.8). Catalysed by 4-hydroxy-tetrahydrodipicolinate reductase: UB51_05635. Alternatively: 2,3,4,5-Tetrahydrodipicolinate + NADP+ + H2O <=> (2S,4S)-4-Hydroxy-2,3,4,5-tetrahydrodipicolinate + NADPH + H+ (R04199, EC 1.17.1.8). Catalysed by 4-hydroxy-tetrahydrodipicolinate reductase: UB51_05635.
5. 2,3,4,5-Tetrahydrodipicolinate <=> LL-2,6-Diaminoheptanedioate. LL-2,6-Diaminoheptanedioate + 2-Oxoglutarate <=> 2,3,4,5-Tetrahydrodipicolinate + L-Glutamate + H2O (R07613, EC 2.6.1.83). Catalysed by LL-diaminopimelate aminotransferase: UB51_03830, UB51_18940.
6. LL-2,6-Diaminoheptanedioate <=> meso-2,6-Diaminoheptanedioate (R02735, EC 5.1.1.7). Catalysed by diaminopimelate epimerase: UB51_04375.
7. meso-2,6-Diaminoheptanedioate <=> L-Lysine. meso-2,6-Diaminoheptanedioate <=> L-Lysine + CO2 (R00451, EC 4.1.1.20). Catalysed by diaminopimelate decarboxylase: UB51_05180.

Deoxyribonucleotide biosynthesis, ADP/GDP/CDP/UDP => dATP/dGTP/dCTP/dUTP (module M00053, complete in this genome):
1. ADP <=> dADP. dADP + Thioredoxin disulfide + H2O <=> Thioredoxin + ADP (R02017, EC 1.17.4.1). Catalysed by ribonucleoside-diphosphate reductase alpha chain: UB51_02825, UB51_24125; ribonucleoside-diphosphate reductase beta chain: UB51_24120.
2. dADP <=> dATP. ATP + dADP <=> ADP + dATP (R01137, EC 2.7.4.6). Catalysed by nucleoside-diphosphate kinase: UB51_05470.
3. New starting compound: GDP <=> dGDP. dGDP + Thioredoxin disulfide + H2O <=> GDP + Thioredoxin (R02019, EC 1.17.4.1). Catalysed by ribonucleoside-diphosphate reductase alpha chain: UB51_02825, UB51_24125; ribonucleoside-diphosphate reductase beta chain: UB51_24120.
4. dGDP <=> dGTP. ATP + dGDP <=> ADP + dGTP (R01857, EC 2.7.4.6). Catalysed by nucleoside-diphosphate kinase: UB51_05470.
5. New starting compound: CDP <=> dCDP. dCDP + Thioredoxin disulfide + H2O <=> Thioredoxin + CDP (R02024, EC 1.17.4.1). Catalysed by ribonucleoside-diphosphate reductase alpha chain: UB51_02825, UB51_24125; ribonucleoside-diphosphate reductase beta chain: UB51_24120.
6. dCDP <=> dCTP. ATP + dCDP <=> ADP + dCTP (R02326, EC 2.7.4.6). Catalysed by nucleoside-diphosphate kinase: UB51_05470.
7. New starting compound: UDP <=> dUDP. dUDP + Thioredoxin disulfide + H2O <=> Thioredoxin + UDP (R02018, EC 1.17.4.1). Catalysed by ribonucleoside-diphosphate reductase alpha chain: UB51_02825, UB51_24125; ribonucleoside-diphosphate reductase beta chain: UB51_24120.
8. dUDP <=> dUTP. ATP + dUDP <=> ADP + dUTP (R02331, EC 2.7.4.6). Catalysed by nucleoside-diphosphate kinase: UB51_05470.

Siroheme biosynthesis, glutamyl-tRNA => siroheme (module M00846, complete in this genome):
1. L-Glutamyl-tRNA(Glu) <=> (S)-4-Amino-5-oxopentanoate. Reaction R04109 (UB51_02185), as in step 1 of module M00926.
2. (S)-4-Amino-5-oxopentanoate <=> 5-Aminolevulinate. Reaction R02272 (UB51_02215, UB51_25935), as in step 2 of module M00926.
3. 5-Aminolevulinate <=> Porphobilinogen. Reaction R00036 (UB51_02210), as in step 3 of module M00926.
4. Porphobilinogen <=> Hydroxymethylbilane. Reaction R00084 (UB51_02200), as in step 4 of module M00926.
5. Hydroxymethylbilane <=> Uroporphyrinogen III. Reaction R03165 (UB51_20595, UB51_02205), as in step 5 of module M00926.
6. Uroporphyrinogen III <=> Precorrin 2. 2 S-Adenosyl-L-methionine + Uroporphyrinogen III <=> 2 S-Adenosyl-L-homocysteine + Precorrin 2 (R03194, EC 2.1.1.107). Catalysed by uroporphyrinogen III methyltransferase / synthase: UB51_02205.
7. Precorrin 2 <=> Sirohydrochlorin. Precorrin 2 + NAD+ <=> Sirohydrochlorin + NADH + H+ (R03947, EC 1.3.1.76). Catalysed by precorrin-2 dehydrogenase: UB51_02195.
8. Sirohydrochlorin <=> Siroheme. Siroheme + 2 H+ <=> Fe2+ + Sirohydrochlorin (R02864, EC 4.99.1.4). Catalysed by sirohydrochlorin ferrochelatase: UB51_00240.

PreQ1 biosynthesis, GTP => 7-Aminomethyl-7-deazaguanine (module M00988, complete in this genome):
1. GTP <=> Formamidopyrimidine nucleoside triphosphate. Reaction R00428 (UB51_25855), as in step 1 of module M00126.
2. Formamidopyrimidine nucleoside triphosphate <=> 2,5-Diaminopyrimidine nucleoside triphosphate. Reaction R05046 (UB51_25855), as in step 2 of module M00126.
3. 2,5-Diaminopyrimidine nucleoside triphosphate <=> 2,5-Diamino-6-(5'-triphosphoryl-3',4'-trihydroxy-2'-oxopentyl)-amino-4-oxopyrimidine. Reaction R05048 (UB51_25855), as in step 3 of module M00126.
4. 2,5-Diamino-6-(5'-triphosphoryl-3',4'-trihydroxy-2'-oxopentyl)-amino-4-oxopyrimidine <=> 7,8-Dihydroneopterin 3'-triphosphate. Reaction R04639 (UB51_25855), as in step 4 of module M00126.
5. 7,8-Dihydroneopterin 3'-triphosphate <=> 6-Carboxy-5,6,7,8-tetrahydropterin. 7,8-Dihydroneopterin 3'-triphosphate + H2O <=> 6-Carboxy-5,6,7,8-tetrahydropterin + Acetaldehyde + Triphosphate (R09959, EC 4.1.2.50). Catalysed by 6-pyruvoyltetrahydropterin/6-carboxytetrahydropterin synthase: UB51_01585.
6. 6-Carboxy-5,6,7,8-tetrahydropterin <=> 7-Carboxy-7-carbaguanine. 6-Carboxy-5,6,7,8-tetrahydropterin <=> 7-Carboxy-7-carbaguanine + Ammonia (R10002, EC 4.3.99.3). Catalysed by 7-carboxy-7-deazaguanine synthase: UB51_01580.
7. 7-Carboxy-7-carbaguanine <=> 7-Cyano-7-carbaguanine. 2 ATP + Ammonia + 7-Carboxy-7-carbaguanine <=> 2 AMP + 2 Diphosphate + 7-Cyano-7-carbaguanine (R09978, EC 6.3.4.20). Catalysed by 7-cyano-7-deazaguanine synthase: UB51_01590.
8. 7-Cyano-7-carbaguanine <=> 7-Aminomethyl-7-carbaguanine. 7-Aminomethyl-7-carbaguanine + 2 NADP+ <=> 7-Cyano-7-carbaguanine + 2 NADPH + 2 H+ (R07605, EC 1.7.1.13). Catalysed by 7-cyano-7-deazaguanine reductase: UB51_01575.

Shikimate pathway, phosphoenolpyruvate + erythrose-4P => chorismate (module M00022, complete in this genome):
1. Phosphoenolpyruvate + D-Erythrose 4-phosphate <=> 2-Dehydro-3-deoxy-D-arabino-heptonate 7-phosphate. Phosphoenolpyruvate + D-Erythrose 4-phosphate + H2O <=> 2-Dehydro-3-deoxy-D-arabino-heptonate 7-phosphate + Orthophosphate (R01826, EC 2.5.1.54). Catalysed by 3-deoxy-7-phosphoheptulonate synthase: UB51_15515; 3-deoxy-7-phosphoheptulonate synthase / chorismate mutase: UB51_00930.
2. 2-Dehydro-3-deoxy-D-arabino-heptonate 7-phosphate <=> 3-Dehydroquinate. 2-Dehydro-3-deoxy-D-arabino-heptonate 7-phosphate <=> 3-Dehydroquinate + Orthophosphate (R03083, EC 4.2.3.4). Catalysed by 3-dehydroquinate synthase: UB51_05485.
3. 3-Dehydroquinate <=> 3-Dehydroshikimate. 3-Dehydroquinate <=> 3-Dehydroshikimate + H2O (R03084, EC 4.2.1.10). Catalysed by 3-dehydroquinate dehydratase II: UB51_04830.
4. 3-Dehydroshikimate <=> Shikimate. Shikimate + NADP+ <=> 3-Dehydroshikimate + NADPH + H+ (R02413, EC 1.1.1.25). Catalysed by shikimate dehydrogenase: UB51_03125.
5. Shikimate <=> Shikimate 3-phosphate. ATP + Shikimate <=> ADP + Shikimate 3-phosphate (R02412, EC 2.7.1.71). Catalysed by shikimate kinase: UB51_04205.
6. Shikimate 3-phosphate <=> 5-O-(1-Carboxyvinyl)-3-phosphoshikimate. Phosphoenolpyruvate + Shikimate 3-phosphate <=> Orthophosphate + 5-O-(1-Carboxyvinyl)-3-phosphoshikimate (R03460, EC 2.5.1.19). Catalysed by 3-phosphoshikimate 1-carboxyvinyltransferase: UB51_04210.
7. 5-O-(1-Carboxyvinyl)-3-phosphoshikimate <=> Chorismate. 5-O-(1-Carboxyvinyl)-3-phosphoshikimate <=> Chorismate + Orthophosphate (R01714, EC 4.2.3.5). Catalysed by chorismate synthase: UB51_05480.

UDP-MurNAc biosynthesis, Fru-6P => UDP-MurNAc (module M00995, complete in this genome):
1. D-Fructose 6-phosphate <=> D-Glucosamine 6-phosphate. L-Glutamine + D-Fructose 6-phosphate <=> L-Glutamate + D-Glucosamine 6-phosphate (R00768, EC 2.6.1.16). Catalysed by glutamine---fructose-6-phosphate transaminase (isomerizing): UB51_19245.
2. D-Glucosamine 6-phosphate <=> alpha-D-Glucosamine 1-phosphate. alpha-D-Glucosamine 1-phosphate <=> D-Glucosamine 6-phosphate (R02060, EC 5.4.2.10). Catalysed by phosphoglucosamine mutase: UB51_19250.
3. alpha-D-Glucosamine 1-phosphate <=> N-Acetyl-alpha-D-glucosamine 1-phosphate. Acetyl-CoA + alpha-D-Glucosamine 1-phosphate <=> CoA + N-Acetyl-alpha-D-glucosamine 1-phosphate (R05332, EC 2.3.1.157). Catalysed by bifunctional UDP-N-acetylglucosamine pyrophosphorylase / glucosamine-1-phosphate N-acetyltransferase: glmU (UB51_22285).
4. N-Acetyl-alpha-D-glucosamine 1-phosphate <=> UDP-N-acetyl-alpha-D-glucosamine. UTP + N-Acetyl-alpha-D-glucosamine 1-phosphate <=> Diphosphate + UDP-N-acetyl-alpha-D-glucosamine (R00416, EC 2.7.7.23). Catalysed by bifunctional UDP-N-acetylglucosamine pyrophosphorylase / glucosamine-1-phosphate N-acetyltransferase: glmU.
5. UDP-N-acetyl-alpha-D-glucosamine <=> UDP-N-acetyl-3-(1-carboxyvinyl)-D-glucosamine. Phosphoenolpyruvate + UDP-N-acetyl-alpha-D-glucosamine <=> UDP-N-acetyl-3-(1-carboxyvinyl)-D-glucosamine + Orthophosphate (R00660, EC 2.5.1.7). Catalysed by UDP-N-acetylglucosamine 1-carboxyvinyltransferase: UB51_03735, UB51_20285, UB51_22680.
6. UDP-N-acetyl-3-(1-carboxyvinyl)-D-glucosamine <=> UDP-N-acetylmuramate. UDP-N-acetylmuramate + NAD+ <=> UDP-N-acetyl-3-(1-carboxyvinyl)-D-glucosamine + NADH + H+ (R03191, EC 1.3.1.98). Catalysed by UDP-N-acetylmuramate dehydrogenase: UB51_03730, murB (UB51_08725). Alternatively: UDP-N-acetylmuramate + NADP+ <=> UDP-N-acetyl-3-(1-carboxyvinyl)-D-glucosamine + NADPH + H+ (R03192, EC 1.3.1.98). Catalysed by UDP-N-acetylmuramate dehydrogenase: UB51_03730, murB.

Ornithine biosynthesis, glutamate => ornithine (module M00028, complete in this genome):
1. L-Glutamate <=> N-Acetyl-L-glutamate. Acetyl-CoA + L-Glutamate <=> CoA + N-Acetyl-L-glutamate (R00259, EC 2.3.1.1). Catalysed by amino-acid N-acetyltransferase: UB51_03240; glutamate N-acetyltransferase / amino-acid N-acetyltransferase: UB51_20030.
2. N-Acetyl-L-glutamate <=> N-Acetyl-L-glutamate 5-phosphate. ATP + N-Acetyl-L-glutamate <=> ADP + N-Acetyl-L-glutamate 5-phosphate (R02649, EC 2.7.2.8). Catalysed by acetylglutamate kinase: UB51_14590, UB51_20025.
3. N-Acetyl-L-glutamate 5-phosphate <=> N-Acetyl-L-glutamate 5-semialdehyde. N-Acetyl-L-glutamate 5-semialdehyde + Orthophosphate + NADP+ <=> N-Acetyl-L-glutamate 5-phosphate + NADPH + H+ (R03443, EC 1.2.1.38). Catalysed by N-acetyl-gamma-glutamyl-phosphate reductase: argC (UB51_20035).
4. N-Acetyl-L-glutamate 5-semialdehyde <=> N-Acetylornithine. N-Acetylornithine + 2-Oxoglutarate <=> N-Acetyl-L-glutamate 5-semialdehyde + L-Glutamate (R02283, EC 2.6.1.11). Catalysed by acetylornithine/N-succinyldiaminopimelate aminotransferase: UB51_00330, UB51_20020.
5. N-Acetylornithine <=> L-Ornithine. N-Acetylornithine + H2O <=> Acetate + L-Ornithine (R00669, EC 3.5.1.16). Catalysed by acetylornithine deacetylase: UB51_14590. Alternatively: N-Acetylornithine + L-Glutamate <=> L-Ornithine + N-Acetyl-L-glutamate (R02282, EC 2.3.1.35). Catalysed by glutamate N-acetyltransferase / amino-acid N-acetyltransferase: UB51_20030.

Pyrimidine deoxyribonucleotide biosynthesis, UDP => dTTP (module M00938, complete in this genome):
1. UDP <=> dUDP. Reaction R02018 (UB51_02825, UB51_24125, UB51_24120), as in step 7 of module M00053.
2. dUDP <=> dUTP. Reaction R02331 (UB51_05470), as in step 8 of module M00053.
3. dUTP <=> dUMP. dUTP + H2O <=> dUMP + Diphosphate (R02100, EC 3.6.1.23). Catalysed by dUTP diphosphatase: UB51_12355.
4. dUMP <=> dTMP. dUMP + 5,10-Methylenetetrahydrofolate <=> Dihydrofolate + dTMP (R02101, EC 2.1.1.45). Catalysed by thymidylate synthase: UB51_07375.
5. dTMP <=> dTDP. ATP + dTMP <=> ADP + dTDP (R02094, EC 2.7.4.9). Catalysed by dTMP kinase: UB51_22185.
6. dTDP <=> dTTP. ATP + dTDP <=> ADP + dTTP (R02093, EC 2.7.4.6). Catalysed by nucleoside-diphosphate kinase: UB51_05470.

Guanine ribonucleotide biosynthesis, IMP => GDP,GTP (module M00050, complete in this genome):
1. IMP <=> Xanthosine 5'-phosphate. IMP + NAD+ + H2O <=> Xanthosine 5'-phosphate + NADH + H+ (R01130, EC 1.1.1.205). Catalysed by IMP dehydrogenase: UB51_22490.
2. Xanthosine 5'-phosphate <=> GMP. ATP + Xanthosine 5'-phosphate + Ammonia <=> AMP + Diphosphate + GMP (R01230, EC 6.3.5.2). Catalysed by GMP synthase (glutamine-hydrolysing): UB51_25995. Alternatively: ATP + Xanthosine 5'-phosphate + L-Glutamine + H2O <=> AMP + Diphosphate + GMP + L-Glutamate (R01231, EC 6.3.5.2). Catalysed by GMP synthase (glutamine-hydrolysing): UB51_25995.
3. GMP <=> GDP. ATP + GMP <=> ADP + GDP (R00332, EC 2.7.4.8). Catalysed by guanylate kinase: UB51_04400.
4. GDP <=> GTP. ATP + GDP <=> ADP + GTP (R00330, EC 2.7.4.6). Catalysed by nucleoside-diphosphate kinase: UB51_05470.

Pyrimidine ribonucleotide biosynthesis, UMP => UDP/UTP,CDP/CTP (module M00052, complete in this genome):
1. UMP <=> UDP. ATP + UMP <=> ADP + UDP (R00158, EC 2.7.4.22). Catalysed by uridylate kinase: pyrH (UB51_12460).
2. UDP <=> UTP. ATP + UDP <=> ADP + UTP (R00156, EC 2.7.4.6). Catalysed by nucleoside-diphosphate kinase: UB51_05470.
3. UTP <=> CTP. ATP + UTP + Ammonia <=> ADP + Orthophosphate + CTP (R00571, EC 6.3.4.2). Catalysed by CTP synthase: UB51_22665. Alternatively: ATP + UTP + L-Glutamine + H2O <=> ADP + Orthophosphate + CTP + L-Glutamate (R00573, EC 6.3.4.2). Catalysed by CTP synthase: UB51_22665.
4. CTP <=> CDP. ATP + CDP <=> ADP + CTP (R00570, EC 2.7.4.6). Catalysed by nucleoside-diphosphate kinase: UB51_05470.

NAD biosynthesis, aspartate => quinolinate => NAD (module M00115, complete in this genome):
1. L-Aspartate <=> Iminoaspartate. L-Aspartate + Oxygen <=> Iminoaspartate + Hydrogen peroxide (R00481, EC 1.4.3.16). Catalysed by L-aspartate oxidase: UB51_22400.
2. Iminoaspartate <=> Quinolinate. Quinolinate + 2 H2O + Orthophosphate <=> Iminoaspartate + Glycerone phosphate (R04292, EC 2.5.1.72). Catalysed by quinolinate synthase: UB51_22395.
3. Quinolinate <=> Nicotinate D-ribonucleotide. Nicotinate D-ribonucleotide + Diphosphate + CO2 <=> Quinolinate + 5-Phospho-alpha-D-ribose 1-diphosphate (R03348, EC 2.4.2.19). Catalysed by nicotinate-nucleotide pyrophosphorylase (carboxylating): UB51_22405.
4. Nicotinate D-ribonucleotide <=> Deamino-NAD+. ATP + Nicotinate D-ribonucleotide <=> Diphosphate + Deamino-NAD+ (R03005, EC 2.7.7.18). Catalysed by nicotinate-nucleotide adenylyltransferase: nadD (UB51_03135).
5. Deamino-NAD+ <=> NAD+. ATP + Deamino-NAD+ + Ammonia <=> AMP + Diphosphate + NAD+ (R00189, EC 6.3.1.5). Catalysed by NAD+ synthase: UB51_25810.

Pantothenate biosynthesis, valine/L-aspartate => pantothenate (module M00119, complete in this genome):
1. L-Valine <=> 3-Methyl-2-oxobutanoic acid. Reaction R01214 (UB51_02355, UB51_02440), as in step 5 of module M00019.
2. 3-Methyl-2-oxobutanoic acid <=> 2-Dehydropantoate. 5,10-Methylenetetrahydrofolate + 3-Methyl-2-oxobutanoic acid + H2O <=> Tetrahydrofolate + 2-Dehydropantoate (R01226, EC 2.1.2.11). Catalysed by 3-methyl-2-oxobutanoate hydroxymethyltransferase: UB51_05665.
3. 2-Dehydropantoate <=> (R)-Pantoate. (R)-Pantoate + NADP+ <=> 2-Dehydropantoate + NADPH + H+ (R02472, EC 1.1.1.169). Catalysed by 2-dehydropantoate 2-reductase: UB51_03630.
4. New starting compound: L-Aspartate <=> beta-Alanine. L-Aspartate <=> beta-Alanine + CO2 (R00489, EC 4.1.1.11). Catalysed by aspartate 1-decarboxylase: UB51_05675, UB51_11770.
5. (R)-Pantoate + beta-Alanine <=> Pantothenate. ATP + (R)-Pantoate + beta-Alanine <=> AMP + Diphosphate + Pantothenate (R02473, EC 6.3.2.1). Catalysed by pantoate--beta-alanine ligase: UB51_05670.

Coenzyme A biosynthesis, pantothenate => CoA (module M00120, complete in this genome):
1. Pantothenate <=> D-4'-Phosphopantothenate. ATP + Pantothenate <=> ADP + D-4'-Phosphopantothenate (R03018, EC 2.7.1.33). Catalysed by type III pantothenate kinase: UB51_22410; type II pantothenate kinase: UB51_13480.
2. D-4'-Phosphopantothenate <=> (R)-4'-Phosphopantothenoyl-L-cysteine. CTP + D-4'-Phosphopantothenate + L-Cysteine <=> CMP + Diphosphate + (R)-4'-Phosphopantothenoyl-L-cysteine (R04231, EC 6.3.2.5). Catalysed by phosphopantothenoylcysteine decarboxylase / phosphopantothenate---cysteine ligase: UB51_04410.
3. (R)-4'-Phosphopantothenoyl-L-cysteine <=> Pantetheine 4'-phosphate. (R)-4'-Phosphopantothenoyl-L-cysteine <=> Pantetheine 4'-phosphate + CO2 (R03269, EC 4.1.1.36). Catalysed by phosphopantothenoylcysteine decarboxylase / phosphopantothenate---cysteine ligase: UB51_04410.
4. Pantetheine 4'-phosphate <=> Dephospho-CoA. ATP + Pantetheine 4'-phosphate <=> Diphosphate + Dephospho-CoA (R03035, EC 2.7.7.3). Catalysed by pantetheine-phosphate adenylyltransferase: coaD (UB51_13275), UB51_13860.
5. Dephospho-CoA <=> CoA. ATP + Dephospho-CoA <=> ADP + CoA (R00130, EC 2.7.1.24). Catalysed by dephospho-CoA kinase: UB51_15100.

Biotin biosynthesis, pimeloyl-ACP/CoA => biotin (module M00123, complete in this genome):
1. Pimeloyl-[acyl-carrier protein] <=> 8-Amino-7-oxononanoate. Pimeloyl-[acyl-carrier protein] + L-Alanine <=> 8-Amino-7-oxononanoate + Acyl-carrier protein + CO2 (R10124, EC 2.3.1.47). Catalysed by 8-amino-7-oxononanoate synthase: UB51_10015.
2. New starting compound: Pimeloyl-CoA <=> 8-Amino-7-oxononanoate. Pimeloyl-CoA + L-Alanine <=> 8-Amino-7-oxononanoate + CoA + CO2 (R03210, EC 2.3.1.47). Catalysed by 8-amino-7-oxononanoate synthase: UB51_10015.
3. 8-Amino-7-oxononanoate <=> 7,8-Diaminononanoate. S-Adenosyl-L-methionine + 8-Amino-7-oxononanoate <=> S-Adenosyl-4-methylthio-2-oxobutanoate + 7,8-Diaminononanoate (R03231, EC 2.6.1.62). Catalysed by adenosylmethionine---8-amino-7-oxononanoate aminotransferase: UB51_10000.
4. 7,8-Diaminononanoate <=> Dethiobiotin. ATP + 7,8-Diaminononanoate + CO2 <=> ADP + Orthophosphate + Dethiobiotin (R03182, EC 6.3.3.3). Catalysed by dethiobiotin synthetase: UB51_10005.
5. Dethiobiotin <=> Biotin. Dethiobiotin + Sulfur donor + 2 S-Adenosyl-L-methionine + 2 e- + 2 H+ <=> Biotin + 2 L-Methionine + 2 5'-Deoxyadenosine (R01078, EC 2.8.1.6). Catalysed by biotin synthase: UB51_10010.
